One subsystem of Path2Models BMID000000142678, a genome-scale metabolic model of Desulfovibrio hydrothermalis AM13 = DSM 14728: 3 reactions and 3 genes.
The model assigns no subsystems; reactions are grouped by the KEGG pathway of their KEGG reaction, so a group may be only a fragment of its pathway. Arrows are two-way because the pipeline did not curate directions.

1. D-alanine:D-alanine ligase (ADP-forming), EC 6.3.2.4
   H(+) + D-alanyl-D-alanine + ADP + phosphate <=> 2 D-alanine zwitterion + ATP  (intracellular)
   Genes: DESAM_21658

2. D-Alanine:2-oxoglutarate aminotransferase, EC 2.6.1.21
   pyruvate + D-glutamate <=> D-alanine zwitterion + 2-oxoglutarate  (intracellular)
   Genes: DESAM_22772

3. alanine racemase, EC 5.1.1.1
   D-alanine zwitterion <=> L-alanine zwitterion  (intracellular)
   Genes: DESAM_21342

Genes: DESAM_21658, DESAM_22772, DESAM_21342

Subsystem: D-Alanine metabolism